One subsystem of 1055531.3 (emmamglass/PATHGENN), a genome-scale metabolic model of Helicobacter pylori Aklavik117: 10 reactions and 11 genes.
The model file names no subsystems; reactions are grouped by the subsystem or pathway that their identifiers have in BiGG, VMH, KEGG or MetaCyc, so a group may be only a fragment of its pathway.
Identifiers like saga:M5M_19155 are KEGG genes, often of other species, which seem to stand in for this genome's matching genes.

1. Quinolinate Synthase, EC 2.5.1.72
   Glycerone-phosphate + Iminoaspartate => Quinolinate + 2 H2O + Phosphate + H+  (cytosol)
   Genes: saga:M5M_19155 or hpya:HPAKL117_06460

2. Nicotinamide ribonucleotide phosphohydrolase, EC 3.1.3.5
   Nicotinamide ribonucleotide + H2O <=> N-Ribosylnicotinamide + Phosphate  (cytosol)
   Genes: heu:HPPN135_04595 or tnr:Thena_1171

3. N-Ribosylnicotinamide:orthophosphate ribosyltransferase, EC 2.4.2.1
   Phosphate + N-Ribosylnicotinamide <=> Nicotinamide + H+ + Ribose 1-phosphate  (cytosol)
   Genes: hpya:HPAKL117_05570 or grl:LPB144_01320

4. Nicotinate D-ribonucleoside:orthophosphate ribosyltransferase, EC 2.4.2.1
   Nicotinate D-ribonucleoside + Phosphate <=> H+ + Niacin + Ribose 1-phosphate  (cytosol)
   Genes: hpya:HPAKL117_05570 or grl:LPB144_01320

5. Atp:Nicotinamide-Nucleotide Adenylyltransferase, Nucleus, EC 2.7.7.1, 2.7.7.18
   ATP + Nicotinamide ribonucleotide <=> NAD + PPi  (cytosol)
   Genes: hpya:HPAKL117_06355 or wsu:WS0670

6. Rxnbwi-19.X, EC 2.7.1.23
   ATP + NAD <=> NADP + ADP + H+  (cytosol)
   Genes: hpye:HPOKI154_07735

7. Nicotinamide-D-ribonucleotide amidohydrolase, EC 3.5.1.42
   H2O + Nicotinamide ribonucleotide <=> NH3 + Nicotinate ribonucleotide  (cytosol)
   Genes: hpv:HPV225_0979

8. Nicotinate D-ribonucleotide phosphohydrolase, EC 3.1.3.5
   Nicotinate ribonucleotide + H2O => Nicotinate D-ribonucleoside + Phosphate  (cytosol)
   Genes: heu:HPPN135_04595 or tnr:Thena_1171

9. Atp:Nicotinamide-Nucleotide Adenylyltransferase, Nucleus, EC 2.7.7.1, 2.7.7.18
   ATP + Nicotinate ribonucleotide => Deamido-NAD + PPi  (cytosol)
   Genes: hpya:HPAKL117_06355 or wsu:WS0670

10. Nad(+) Synthetase, EC 6.3.1.5, 6.3.5.1
   ATP + NH3 + Deamido-NAD => NAD + PPi + AMP + 2 H+  (cytosol)
   Genes: hpya:HPAKL117_01630

Subsystem: Nicotinate and nicotinamide metabolism